One subsystem of The Consensus Genome-Scale Metabolic Model of Yeast (hongzhonglu/digital_cell_course), a genome-scale metabolic model of Saccharomyces cerevisiae S288C: 83 reactions and 48 genes.

- 3',5'-cyclic dAMP + H2O -> dAMP + H+ in the cytoplasm. 3',5'-cyclic-nucleotide phosphodiesterase (EC 3.1.4.53), encoded by PDE2.
- ATP + dAMP <-> ADP + dADP in the cytoplasm. deoxyadenylate kinase, encoded by FAP7.
- dATP + GMP <-> dADP + GDP in the cytoplasm. guanylate kinase (GMP:dATP) (EC 2.7.4.8), encoded by GUK1.
- ATP + dADP -> ADP + dATP in the cytoplasm. nucleoside diphosphate kinase (EC 2.7.4.6), encoded by YNK1.
- dATP + H+ + H2O -> ammonium + dITP in the cytoplasm. dATP deamination, no gene assigned.
- ATP + dIDP <-> ADP + dITP in the cytoplasm. nucleoside diphosphate kinase (EC 2.7.4.6), encoded by YNK1.
- dATP + H2O -> dAMP + diphosphate + H+ in the cytoplasm. Inosine triphosphate pyrophosphatase (ITPase) (Inosine triphosphatase) (EC 3.6.1.9) (Hydroxylaminopurine sensitivity protein 1) (Non-canonical purine NTP pyrophosphatase) (Non-standard purine NTP pyrophosphatase) (Nucleoside-triphosphate diphosphatase) (Nucleoside-triphosphate pyrophosphatase) (NTPase), encoded by HAM1. added after new annotation (PR #142)
- dATP + H2O -> dADP + H+ + phosphate in the cytoplasm. Endopolyphosphatase (EC 3.6.1.10) (Deoxyadenosine triphosphate phosphohydrolase) (dATP phosphohydrolase) (EC 3.6.1.-) (Exopolyphosphatase) (EC 3.6.1.11) (Phosphate metabolism protein 5), encoded by PPN1. added after new annotation (PR #142)
- dADP + H+ + H2O -> ammonium + dIDP in the cytoplasm. dADP deamination, no gene assigned.
- 3',5'-cyclic IMP + H2O -> H+ + IMP in the cytoplasm. 3',5'-cyclic-nucleotide phosphodiesterase (EC 3.1.4.53), encoded by PDE2.
- H2O + IMP -> inosine + phosphate in the cytoplasm. 5'-nucleotidase (IMP) (EC 3.1.3.99), encoded by ISN1. PMID 12735798.
- inosine + phosphate <-> alpha-D-ribose 1-phosphate(2-) + hypoxanthine in the cytoplasm. inosine phosphorylase (EC 2.4.2.1), encoded by PNP1. PMID 23670538.
- guanosine + phosphate <-> alpha-D-ribose 1-phosphate(2-) + guanine in the cytoplasm. guanosine phosphorylase (EC 2.4.2.1), encoded by PNP1. PMID 23670538.
- adenosine + phosphate <-> adenine + alpha-D-ribose 1-phosphate(2-) in the cytoplasm. adenosine phosphorylase (EC 2.4.2.1), encoded by PNP1. New rxns from databases curation (PR #304)
- adenine + PRPP -> AMP + diphosphate in the cytoplasm. adenine phosphoribosyltransferase (EC 2.4.2.7), encoded by APT2 or APT1. PMID 9864350.
- guanine + H+ + H2O -> 9H-xanthine + ammonium in the cytoplasm. guanine deaminase (EC 3.5.4.3), encoded by GUD1. PMID 15565584.
- 9H-xanthine + PRPP -> diphosphate + xanthosine-5-phosphate in the cytoplasm. xanthine phosphoribosyltransferase (EC 2.4.2.-), encoded by XPT1.
- ATP + H2O + L-glutamine + xanthosine-5-phosphate -> AMP + diphosphate + GMP + 2 H+ + L-glutamate in the cytoplasm. GMP synthase (EC 6.3.5.2), encoded by GUA1.
- ATP + GMP -> ADP + GDP in the cytoplasm. guanylate kinase (EC 2.7.4.8), encoded by GUK1.
- GMP + H2O -> guanosine + phosphate in the cytoplasm. 5'-nucleotidase (GMP), encoded by PHM8. PMID 23670538.
- ATP + guanosine -> ADP + GMP + H+ in the cytoplasm. guanosine kinase, no gene assigned.
- H2O + xanthosine-5-phosphate -> phosphate + xanthosine in the cytoplasm. 5'-nucleotidase (XMP), no gene assigned.
- 2'-deoxyguanosine + phosphate <-> guanine + 2-deoxy-D-ribose 1-phosphate in the cytoplasm. deoxyguanosine phosphorylase (EC 2.4.2.1), encoded by PNP1. New rxns from databases curation (PR #304)
- ATP + inosine -> ADP + H+ + IMP in the cytoplasm. insosine kinase, no gene assigned.
- GTP + IMP + L-aspartate -> adenylo-succinate + GDP + 2 H+ + phosphate in the cytoplasm. adenylosuccinate synthase (EC 6.3.4.4), encoded by ADE12.
- adenylo-succinate <-> AMP + fumarate in the cytoplasm. adenylosuccinate lyase (EC 4.3.2.2), encoded by ADE13.
- H2O + IMP + NAD -> H+ + NADH + xanthosine-5-phosphate in the cytoplasm. IMP dehydrogenase (EC 1.1.1.205), encoded by IMD2 or IMD3 or IMD4. PMID 11003640.
- phosphoribosyl-formamido-carboxamide <-> H2O + IMP in the cytoplasm. inosine monophosphate cyclohydrolase (EC 2.1.2.3, 3.5.4.10), encoded by ADE16 or ADE17.
- 3',5'-cyclic CMP + H2O -> CMP + H+ in the cytoplasm. 3',5'-cyclic-nucleotide phosphodiesterase (EC 3.1.4.53), encoded by PDE2.
- AMP + H+ + H2O -> ammonium + IMP in the cytoplasm. adenosine monophosphate deaminase (EC 3.5.4.6), encoded by AMD1.
- ATP -> 3',5'-cyclic AMP + diphosphate in the cytoplasm. adenylate cyclase (EC 4.6.1.1), encoded by CYR1.
- 3',5'-cyclic AMP + H2O -> AMP + H+ in the cytoplasm. 3',5'-cyclic-nucleotide phosphodiesterase (EC 3.1.4.17, 3.1.4.53), encoded by PDE1 or PDE2.
- AMP + ATP -> 2 ADP in the cytoplasm. adenylate kinase (EC 2.7.4.3), encoded by FAP7 or ADK1.
- allantoate + H2O <-> urea + ureidoglycolic acid in the cytoplasm. allantoate amidinohydrolase (EC 3.5.3.4), encoded by DAL2. PMID 4604238. KEGG ID curated (PR #220)
- ADP + ATP + H+ -> P(1),P(4)-bis(5'-adenosyl) tetraphosphate + phosphate in the cytoplasm. ATP adenylyltransferase (EC 2.7.7.5, 2.7.7.53), encoded by APA2.
- ADP + GTP + H+ -> P1-(5'-adenosyl),P4-(5'-guanosyl) tetraphosphate + phosphate in the cytoplasm. ATP adenylyltransferase (EC 2.7.7.5, 2.7.7.53), encoded by APA1.
- GDP + GTP + H+ -> P(1),P(4)-bis(5'-guanosyl) tetraphosphate + phosphate in the cytoplasm. ATP adenylyltransferase (EC 2.7.7.5, 2.7.7.53), encoded by APA1.
- ADP + H2O -> AMP + H+ + phosphate in the cytoplasm. nucleoside diphosphatase (EC 3.6.1.5), encoded by YND1. PMID 10409709.
- GDP + H2O -> GMP + H+ + phosphate in the cytoplasm. nucleoside diphosphatase (EC 3.6.1.5), encoded by YND1. PMID 10409709.
- ATP + GDP -> ADP + GTP in the cytoplasm. nucleoside diphosphate kinase (EC 2.7.4.6), encoded by YNK1.
- GTP + H2O -> GDP + H+ + phosphate in the cytoplasm. nucleoside triphosphatase (EC 3.6.1.5), encoded by FUN12 or DNM1 or YND1. PMID 10409709.
- GDP + H2O -> GMP + H+ + phosphate in the Golgi. nucleoside-diphosphatase (GDP), Golgi (EC 3.6.1.42), encoded by GDA1.
- H2O + L-glutamine + PRPP -> 5-phosphoribosylamine + diphosphate + L-glutamate in the cytoplasm. phosphoribosylpyrophosphate amidotransferase (EC 2.4.2.14), encoded by ADE4.
- 5-phosphoribosylamine + ATP + L-glycine -> 5-phospho-ribosyl-glycineamide + ADP + H+ + phosphate in the cytoplasm. phosphoribosylglycinamidine synthetase (EC 6.3.3.1, 6.3.4.13), encoded by ADE57.
- 10-formyl-THF + 5-phospho-ribosyl-glycineamide -> 5'-phosphoribosyl-N-formylglycineamide + H+ + THF in the cytoplasm. glycinamide ribotide transformylase (EC 2.1.2.2), encoded by ADE8.
- 5'-phosphoribosyl-N-formylglycineamide + ATP + H2O + L-glutamine -> 5'-phosphoribosyl-N-formylglycineamidine + ADP + H+ + L-glutamate + phosphate in the cytoplasm. 5'-phosphoribosylformyl glycinamidine synthetase (EC 6.3.5.3), encoded by ADE6.
- 5'-phosphoribosyl-N-formylglycineamidine + ATP -> 5'-phosphoribosyl-5-aminoimidazole + ADP + H+ + phosphate in the cytoplasm. phopshoribosylaminoimidazole synthetase (EC 6.3.3.1, 6.3.4.13), encoded by ADE57. MetaNetX ID curated (PR #220) | alternative MetaNetX ID MNXR108734 (PR #220) | model.S(601,678) curated (PR #222)
- 5'-phosphoribosyl-5-aminoimidazole + CO2 -> H+ + phosphoribosyl-carboxy-aminoimidazole in the cytoplasm. phosphoribosylaminoimidazole-carboxylase (EC 4.1.1.21), encoded by ADE2. alternative MetaNetX ID MNXR136160 (PR #220) | KEGG ID curated (PR #220) | alternative KEGG ID "R07404, R7405" (PR #220) | model.S(288,700) curated (PR #222) | model.S(324,700) curated (PR #222) | model.S(610,700) curated (PR #222) | model.S(1035,700) curated (PR #222)
- ATP + L-aspartate + phosphoribosyl-carboxy-aminoimidazole -> 5'-phosphoribosyl-4-(N-succinocarboxamide)-5-aminoimidazole + ADP + 2 H+ + phosphate in the cytoplasm. phosphoribosyl amino imidazolesuccinocarbozamide synthetase (EC 6.3.2.6), encoded by ADE1. model.S(601,697) curated (PR #222)
- 5'-phosphoribosyl-4-(N-succinocarboxamide)-5-aminoimidazole -> AICAR + fumarate in the cytoplasm. adenylosuccinate lyase (AICAR) (EC 4.3.2.2), encoded by ADE13.
- 10-formyl-THF + AICAR <-> phosphoribosyl-formamido-carboxamide + THF in the cytoplasm. phosphoribosylaminoimidazolecarboxamide formyltransferase (EC 2.1.2.3, 3.5.4.10), encoded by ADE16 or ADE17.
- guanosine + phosphate <-> alpha-D-ribose 1-phosphate(2-) + guanine in the mitochondrion. guanosine phosphorylase (EC 2.4.2.1), encoded by PNP1. PMID 23670538.
- ATP + H+ + TRX1 -> dATP + H2O + TRX1 disulphide in the cytoplasm. ribonucleoside-triphosphate reductase (ATP), encoded by TRX2. alternative MetaNetX ID MNXR137376 (PR #220) | model.S(601,741) curated (PR #222)
- GTP + H+ + TRX1 -> dGTP + H2O + TRX1 disulphide in the cytoplasm. ribonucleoside-triphosphate reductase (GTP), encoded by TRX2. alternative MetaNetX ID MNXR137377 (PR #220) | model.S(601,743) curated (PR #222)
- dGTP + H2O -> dGDP + H+ + phosphate in the cytoplasm. nucleoside-triphosphatase (dGTP), no gene assigned.
- ATP + dGMP <-> ADP + dGDP in the cytoplasm. deoxyguanylate kinase (dGMP:ATP) (EC 2.7.4.8), encoded by GUK1.
- ATP + dGDP -> ADP + dGTP in the cytoplasm. nucleoside diphosphate kinase (EC 2.7.4.6), encoded by YNK1.
- dGTP + H2O -> dGMP + diphosphate + H+ in the cytoplasm. 2'-Deoxyguanosine 5'-triphosphate diphosphohydrolase (EC 3.6.1.9), encoded by HAM1. added after new annotation (PR #142)
- dGDP + H2O -> dGMP + H+ + phosphate in the cytoplasm. nucleoside-diphosphatase (dGDP), no gene assigned.
- ADP + H+ + TRX1 -> dADP + H2O + TRX1 disulphide in the cytoplasm. ribonucleotide reductase (EC 1.17.4.1), encoded by RNR1 or RNR4 or RNR3 or RNR2. alternative MetaNetX ID MNXR137337 (PR #220) | model.S(601,745) curated (PR #222)
- ADP + H+ + TRX1 -> dADP + H2O + TRX1 disulphide in the nucleus. ribonucleotide reductase (EC 1.17.4.1), encoded by RNR1 or RNR4 or RNR3 or RNR2. alternative MetaNetX ID MNXR137337 (PR #220) | model.S(607,746) curated (PR #222)
- GDP + H+ + TRX1 -> dGDP + H2O + TRX1 disulphide in the cytoplasm. ribonucleotide reductase (EC 1.17.4.1), encoded by RNR1 or RNR4 or RNR3 or RNR2. alternative MetaNetX ID MNXR137338 (PR #220) | model.S(601,749) curated (PR #222)
- GDP + H+ + TRX1 -> dGDP + H2O + TRX1 disulphide in the nucleus. ribonucleotide reductase (EC 1.17.4.1), encoded by RNR1 or RNR4 or RNR3 or RNR2. alternative MetaNetX ID MNXR137338 (PR #220) | model.S(607,750) curated (PR #222)
- AMP + H2O -> adenosine + phosphate in the cytoplasm. 5'-nucleotidase (AMP), no gene assigned.
- adenosine + ATP -> ADP + AMP + H+ in the cytoplasm. adenosine kinase (EC 2.7.1.20), encoded by ADO1.
- ATP + H+ + H2O -> ammonium + ITP in the cytoplasm. ATP deamination, no gene assigned.
- H2O + ITP -> H+ + IDP + phosphate in the cytoplasm. nucleoside triphosphatase (EC 3.6.1.5), encoded by YND1.
- H2O + IDP -> H+ + IMP + phosphate in the cytoplasm. nucleoside diphosphatase (EC 3.6.1.5), encoded by YND1.
- ATP + IDP -> ADP + ITP in the cytoplasm. nucleoside diphosphate kinase (EC 2.7.4.6), encoded by YNK1.
- ADP + H+ + H2O -> ammonium + IDP in the cytoplasm. ADP deamination, no gene assigned.
- H2O + ADP-D-ribose 1''-phosphate <-> phosphate + ADP-ribose in the cytoplasm. ADP-ribose 1''-phosphate phosphatase (EC 3.1.3.84) (EC 3.2.2.-) ([Protein ADP-ribosylglutamate] hydrolase), encoded by POA1 or PDL32. added after new annotation (PR #142)
- H2O + ADP-ribose <-> AMP + 2 H+ + D-ribofuranose 5-phosphate in the cytoplasm. ADP-ribose pyrophosphatase (EC 3.6.1.13) (ADP-ribose diphosphatase) (ADP-ribose phosphohydrolase) (Adenosine diphosphoribose pyrophosphatase) (ADPR-PPase), encoded by YSA1. added after new annotation (PR #142)
- H2O + ribonucleoside 5'-triphosphate -> diphosphate + H+ + ribonucleoside 5'-phosphate in the cytoplasm. nucleoside-triphosphate diphosphohydrolase (EC 3.6.1.9), encoded by HAM1. added after new annotation (PR #142)
- dTTP + H2O -> diphosphate + dTMP + H+ in the cytoplasm. dTTP diphosphohydrolase (EC 3.6.1.9), encoded by HAM1. added after new annotation (PR #142)
- H2O + 2'-deoxyribonucleoside 5'-triphosphate <-> diphosphate + H+ + 2'-deoxyribonucleoside 5'-phosphate in the cytoplasm. Inosine triphosphate pyrophosphatase (ITPase) (Inosine triphosphatase) (EC 3.6.1.9) (Hydroxylaminopurine sensitivity protein 1) (Non-canonical purine NTP pyrophosphatase) (Non-standard purine NTP pyrophosphatase) (Nucleoside-triphosphate diphosphatase) (Nucleoside-triphosphate pyrophosphatase) (NTPase), encoded by HAM1. added after new annotation (PR #142)
- H2O + polyphosphate <-> H+ + 2 phosphate in the cytoplasm. Polyphosphate phosphohydrolase (EC 3.6.1.10, 3.6.1.-, 3.6.1.11), encoded by PPX1 or PPN1. added after new annotation (PR #142)
- H2O + guanosine 2'-monophosphate -> guanosine + phosphate in the cytoplasm. alkaline phosphatase (EC 3.1.3.-), no gene assigned. added after the Biolog update (PR #149); metacyc:RXN-14512;guanosine 2'-monophosphate_P Source
- H2O + 3'-GMP -> guanosine + phosphate in the cytoplasm. Guanosine 3'-phosphate phosphohydrolase (EC 3.1.3.6), no gene assigned. added after the Biolog update (PR #149); rhea:27862;3'-GMP_P Source
- H2O + 3'-AMP -> adenosine + phosphate in the cytoplasm. adenosine 3'-phosphate phosphohydrolase (EC 3.1.3.6), no gene assigned. added after the Biolog update (PR #149); rhea:27898;3'-AMP_P Source
- H2O + triphosphate -> diphosphate + phosphate in the cytoplasm. Triphosphate phosphohydrolase (EC 3.6.1.25), encoded by PPX1 or PPN1. added after the Biolog update (PR #149); rhea:14157;triphosphate_P Source
- adenosine 2'-phosphate + H2O -> adenosine + phosphate in the cytoplasm. alkaline phosphatase (EC 3.1.3.-), no gene assigned. added after the Biolog update (PR #149); rhea:37343;adenosine 2'-phosphate_P Source
- GTP -> 3',5'-cyclic GMP + diphosphate in the cytoplasm. guanylate cyclase (EC 4.6.1.2), encoded by CYR1. New rxns from databases curation (PR #304)
- 3',5'-cyclic GMP + H2O -> GMP + H+ in the cytoplasm. 3',5'-cyclic-nucleotide phosphodiesterase (EC 3.1.4.53), encoded by PDE2.

Genes: PDE1, PDE2, ISN1, ADE6, APT2, APT1, ADO1, AMD1, CYR1, FAP7, ADK1, ADE13, ADE12, DAL2, APA2, APA1, GUK1, ADE8, GUA1, GUD1, IMD2, IMD3, IMD4, ADE16, ADE17, YND1, YNK1, FUN12, DNM1, GDA1, ADE57, ADE1, ADE2, ADE4, PNP1, TRX2, RNR1, RNR4, RNR3, RNR2, XPT1, PHM8, POA1, PDL32, YSA1, HAM1, PPX1, PPN1

Subsystem: Purine metabolism